CoA synthesis in Staphylococcus aureus M1229
Subsystem of AGORA2 Staphylococcus aureus M1229, a genome-scale metabolic model of Staphylococcus aureus M1229, version 2.01. It holds 11 reactions and 10 genes.

reaction | equation | compartment | EC | gene rule | PMID
ACPS1: acyl-carrier protein synthase | apoprotein + CoA => acyl carrier protein + H+ + adenosine 3,5-bismonophosphate(4-) | cytosol | 2.7.8.7 | U7A_RS09875 | -
MOHMT: 3-methyl-2-oxobutanoate hydroxymethyltransferase | 3-methyl-2-oxobutanoate + H2O + 5,10-Methylenetetrahydrofolate => 2-Dehydropantoate + 5,6,7,8-Tetrahydrofolate | cytosol | 2.1.2.11 | 1158478.3.1689.peg | -
DPR: 2-dehydropantoate 2-reductase | 2-Dehydropantoate + H+ + NADPH => NADP+ + (R)-Pantoate | cytosol | 1.1.1.169 | 1158478.3.1536.peg or 1158478.3.1690.peg | -
PANTS: pantothenate synthase | beta-alanine + ATP + (R)-Pantoate => AMP + H+ + (R)-Pantothenate + Diphosphate | cytosol | 6.3.2.1 | 1158478.3.1688.peg | -
PNTK: Pantothenate Kinase | ATP + (R)-Pantothenate => D-4-Phosphopantothenate + ADP + H+ | cytosol | 2.7.1.33 | 1158478.3.1227_8.peg | -
PPNCL3: Phosphopantothenate-Cysteine Ligase | D-4-Phosphopantothenate + ATP + L-cysteine => N-((R)-4-Phosphopantothenoyl)-L-cysteine + AMP + H+ + Diphosphate | cytosol | 6.3.2.-, 6.3.2.5 | U7A_RS05490 | -
PPCDC: Phosphopantothenoylcysteine Decarboxylase | N-((R)-4-Phosphopantothenoyl)-L-cysteine + H+ => CO2 + Pantetheine 4-phosphate | cytosol | 4.1.1.36 | 1158478.3.301.peg | -
PTPAT: Phosphopantetheine Adenylyltransferase (Ec 2.7.7.3) | ATP + H+ + Pantetheine 4-phosphate => Dephospho-CoA + Diphosphate | cytosol | - | 1158478.3.210_15.peg | -
DPCOAK: Dephospho Coenzyme A Kinase | ATP + Dephospho-CoA => ADP + CoA + H+ | cytosol | 2.7.1.24 | 1158478.3.779_12.peg | -
r0578: ATP:Pantothenate 4-Phosphotransferase | ATP + pantetheine <=> ADP + H+ + Pantetheine 4-phosphate | cytosol | 2.7.1.33 | 1158478.3.1227_8.peg | -
r0671: (R)-4-Phosphopantothenate:L-Cysteine Ligase Ec:6.3.2.5 | D-4-Phosphopantothenate + CTP + L-cysteine => N-((R)-4-Phosphopantothenoyl)-L-cysteine + CMP + H+ + Diphosphate | cytosol | 6.3.2.5 | 1158478.3.301.peg | -

Genes: U7A_RS09875, 1158478.3.779_12.peg, 1158478.3.1536.peg, 1158478.3.1690.peg, 1158478.3.1689.peg, 1158478.3.1688.peg, 1158478.3.1227_8.peg, 1158478.3.301.peg, U7A_RS05490, 1158478.3.210_15.peg